Pyrimidine metabolism in Salmonella newport (strain SL254)
Subsystem of Path2Models BMID000000140772, a genome-scale metabolic model of Salmonella newport (strain SL254). It holds 78 reactions and 82 genes.
The model assigns no subsystems; reactions are grouped by the KEGG pathway of their KEGG reaction, so a group may be only a fragment of its pathway. Arrows are two-way because the pipeline did not curate directions.

1. ATP:UMP phosphotransferase, EC 2.7.4.14, 2.7.4.22, 2.7.4.25, 2.7.4.4
   UDP + ADP <=> ATP + UMP(2-)  (intracellular)
   Genes: SNSL254_A0240 or SNSL254_A1013 or MetaCyc_GH9O_279_MONOMER or MetaCyc_GH9O_2533_MONOMER

2. UMP:diphosphate phospho-alpha-D-ribosyltransferase, EC 2.4.2.9
   uracil + 5-phosphoribosyl diphosphate <=> diphosphate(3-) + UMP(2-)  (intracellular)
   Genes: SNSL254_A2693 or MetaCyc_GH9O_446_MONOMER

3. Orotidine-5'-phosphate:diphosphate phospho-alpha-D-ribosyl-transferase, EC 2.4.2.10
   orotate + 5-phosphoribosyl diphosphate <=> diphosphate(3-) + orotidine 5'-phosphate(3-)  (intracellular)
   Genes: SNSL254_A4013 or MetaCyc_GH9O_4621_MONOMER

4. orotidine-5'-phosphate carboxy-lyase (UMP-forming), EC 4.1.1.23
   H(+) + orotidine 5'-phosphate(3-) <=> CO(2) + UMP(2-)  (intracellular)
   Genes: SNSL254_A1831 or MetaCyc_GH9O_1541_MONOMER

5. ATP:uridine 5'-phosphotransferase, EC 2.7.1.48
   H(+) + ADP + UMP(2-) <=> uridine + ATP  (intracellular)
   Genes: SNSL254_A2305 or MetaCyc_GH9O_904_MONOMER

6. UTP:uridine 5'-phosphotransferase, EC 2.7.1.48
   2 H(+) + UDP + UMP(2-) <=> UTP (3-) + uridine  (intracellular)
   Genes: SNSL254_A2305

7. GTP:uridine 5'-phosphotransferase, EC 2.7.1.48
   H(+) + uridine + GTP <=> H(+) + GDP(2-) + UMP(2-)  (intracellular)
   Genes: SNSL254_A2305 or MetaCyc_GH9O_904_MONOMER

8. GTP:cytidine 5'-phosphotransferase, EC 2.7.1.-, 2.7.1.48
   H(+) + cytidine + GTP <=> H(+) + GDP(2-) + CMP  (intracellular)
   Genes: SNSL254_A2305

9. ITP:uridine 5'-phosphotransferase, EC 2.7.1.48
   2 H(+) + UMP(2-) + IDP <=> uridine + ITP(3-)  (intracellular)
   Genes: SNSL254_A2305

10. ITP:cytidine 5'-phosphotransferase, EC 2.7.1.48
   2 H(+) + CMP + IDP <=> cytidine + ITP(3-)  (intracellular)
   Genes: SNSL254_A2305

11. ATP:cytidine 5'-phosphotransferase, EC 2.7.1.-, 2.7.1.48, 2.7.1.76
   H(+) + CMP + ADP <=> ATP + cytidine  (intracellular)
   Genes: SNSL254_A2305

12. UTP:cytidine 5'-phosphotransferase, EC 2.7.1.48
   2 H(+) + UDP + CMP <=> UTP (3-) + cytidine  (intracellular)
   Genes: SNSL254_A2305

13. dATP:cytidine 5'-phosphotransferase, EC 2.7.1.48
   H(+) + CMP + dADP <=> dATP + cytidine  (intracellular)
   Genes: SNSL254_A2305

14. dGTP:cytidine 5'-phosphotransferase, EC 2.7.1.48
   2 H(+) + CMP + dGDP <=> cytidine + dGTP(3-)  (intracellular)
   Genes: SNSL254_A2305

15. dTTP:cytidine 5'-phosphotransferase, EC 2.7.1.48
   2 H(+) + dTDP + CMP <=> cytidine + dTTP(3-)  (intracellular)
   Genes: SNSL254_A2305

16. dCTP:cytidine 5'-phosphotransferase, EC 2.7.1.48
   2 H(+) + CMP + dCDP <=> cytidine + dCTP(3-)  (intracellular)
   Genes: SNSL254_A2305

17. dUTP:cytidine 5'-phosphotransferase, EC 2.7.1.48
   2 H(+) + CMP + dUDP <=> cytidine + dUTP(3-)  (intracellular)
   Genes: SNSL254_A2305

18. Cytidine-5'-monophosphate phosphohydrolase, EC 3.1.3.1, 3.1.3.2, 3.1.3.5
   H2O + CMP <=> cytidine + phosphate  (intracellular)
   Genes: SNSL254_A0547 or SNSL254_A2517 or SNSL254_A3133 or SNSL254_A4915

19. Cytidine aminohydrolase, EC 3.5.4.5
   H(+) + H2O + cytidine <=> NH4(+) + uridine  (intracellular)
   Genes: SNSL254_A2373 or MetaCyc_GH9O_831_MONOMER

20. CTP aminohydrolase, EC 3.5.4.13
   H(+) + H2O + CTP(3-) <=> UTP (3-) + NH4(+)  (intracellular)
   Genes: SNSL254_A2304

21. UTP:ammonia ligase (ADP-forming), EC 6.3.4.2
   2 H(+) + CTP(3-) + ADP + phosphate <=> UTP (3-) + NH4(+) + ATP  (intracellular)
   Genes: SNSL254_A3169

22. Cytosine aminohydrolase, EC 3.5.4.1
   H(+) + H2O + cytosine <=> NH4(+) + uracil  (intracellular)
   Genes: SNSL254_A3597 or MetaCyc_GH9O_4148_MONOMER

23. dCTP aminohydrolase, EC 3.5.4.13, 3.5.4.14
   H(+) + H2O + dCTP(3-) <=> NH4(+) + dUTP(3-)  (intracellular)
   Genes: SNSL254_A2304 or MetaCyc_GH9O_905_MONOMER

24. dUTP:uridine 5'-phosphotransferase, EC 2.7.1.48
   2 H(+) + dUDP + UMP(2-) <=> uridine + dUTP(3-)  (intracellular)
   Genes: SNSL254_A2305

25. 2'-Deoxyuridine 5'-triphosphate:oxydized-thioredoxin 2'-oxidoreductase, EC 1.17.4.2
   thioredoxin disulfide + H2O + dUTP(3-) <=> UTP (3-) + thioredoxin  (intracellular)
   Genes: SNSL254_A4798

26. 2'-Deoxyuridine 5'-diphosphate:oxidized-thioredoxin 2'-oxidoreductase, EC 1.17.4.1
   thioredoxin + UDP <=> thioredoxin disulfide + H2O + dUDP  (intracellular)
   Genes: SNSL254_A2462 or SNSL254_A2463 or SNSL254_A3007 or SNSL254_A3008

27. ATP:dUDP phosphotransferase, EC 2.7.4.6
   H(+) + ATP + dUDP <=> dUTP(3-) + ADP  (intracellular)
   Genes: SNSL254_A2721

28. dUTP nucleotidohydrolase, EC 3.6.1.19, 3.6.1.23
   H2O + dUTP(3-) <=> H(+) + diphosphate(3-) + dUMP  (intracellular)
   Genes: SNSL254_A4011 or SNSL254_A3350 or MetaCyc_GH9O_4619_MONOMER

29. ATP:dUMP phosphotransferase, EC 2.7.4.14, 2.7.4.22, 2.7.4.25, 2.7.4.4, 2.7.4.9, 2.7.4.-
   dUDP + ADP <=> dUMP + ATP  (intracellular)
   Genes: SNSL254_A1299

30. ATP:deoxyuridine 5'-phosphotransferase, EC 2.7.1.21, 2.7.1.76
   H(+) + dUMP + ADP <=> ATP + 2'-deoxyuridine  (intracellular)
   Genes: SNSL254_A1877

31. Deoxycytidine aminohydrolase, EC 3.5.4.14, 3.5.4.5
   H(+) + H2O + 2'-deoxycytidine <=> NH4(+) + 2'-deoxyuridine  (intracellular)
   Genes: SNSL254_A2373

32. deoxyuridine:orthophosphate 2-deoxy-D-ribosyltransferase, EC 2.4.2.1, 2.4.2.2, 2.4.2.23, 2.4.2.4
   2'-deoxyuridine + phosphate <=> uracil + 2-deoxy-alpha-D-ribose 1-phosphate(2-)  (intracellular)
   Genes: SNSL254_A4926 or SNSL254_A4924

33. thymidine:phosphate deoxy-alpha-D-ribosyltransferase, EC 2.4.2.2, 2.4.2.4
   thymidine + phosphate <=> thymine + 2-deoxy-alpha-D-ribose 1-phosphate(2-)  (intracellular)
   Genes: SNSL254_A4924 or MetaCyc_GH9O_5737_MONOMER

34. 5-Methylcytosine aminohydrolase, EC 3.5.4.1
   H(+) + H2O + 5-methylcytosine <=> NH4(+) + thymine  (intracellular)
   Genes: SNSL254_A3597

35. 5,6-Dihydrothymine:NAD+ oxidoreductase, EC 1.3.1.1
   H(+) + NADH(2-) + thymine <=> 5,6-dihydrothymine + NAD(+)  (intracellular)
   Genes: MetaCyc_GH9O_827_MONOMER

36. (S)-dihydroorotate:NAD+ oxidoreductase, EC 1.3.1.14, 1.3.3.2, 1.3.99.11
   H(+) + NADH(2-) + orotate <=> (S)-dihydroorotate + NAD(+)  (intracellular)
   Genes: SNSL254_A1099 or MetaCyc_GH9O_2498_MONOMER

37. (S)-dihydroorotate amidohydrolase, EC 3.5.2.3
   H2O + (S)-dihydroorotate <=> H(+) + N-carbamoyl-L-aspartate(2-)  (intracellular)
   Genes: SNSL254_A1260 or SNSL254_A4791 or MetaCyc_GH9O_2364_MONOMER or MetaCyc_GH9O_5584_MONOMER

38. carbamoyl-phosphate:L-aspartate carbamoyltransferase, EC 2.1.3.2
   H(+) + N-carbamoyl-L-aspartate(2-) + phosphate <=> carbamoyl phosphate(2-) + L-aspartate(1-)  (intracellular)
   Genes: SNSL254_A4806 or SNSL254_A4807 or MetaCyc_GH9O_5602_MONOMER or MetaCyc_GH9O_5603_MONOMER

39. hydrogen-carbonate:L-glutamine amido-ligase (ADP-forming, carbamate-phosphorylating), EC 6.3.5.5
   H2O + 2 ATP + L-glutamine zwitterion + bicarbonate <=> 2 H(+) + carbamoyl phosphate(2-) + 2 ADP + L-glutamate + phosphate  (intracellular)
   Genes: SNSL254_A0070 or SNSL254_A0071 or MetaCyc_GH9O_81_MONOMER or MetaCyc_GH9O_82_MONOMER

40. UTP:L-glutamine amido-ligase (ADP-forming), EC 6.3.4.2
   2 H(+) + CTP(3-) + ADP + L-glutamate + phosphate <=> UTP (3-) + H2O + ATP + L-glutamine zwitterion  (intracellular)
   Genes: SNSL254_A3169 or MetaCyc_GH9O_3657_MONOMER

41. UTP:RNA uridylyltransferase, EC 2.7.7.48, 2.7.7.52, 2.7.7.6
   diphosphate(3-) + A 3'-phosphopolynucleotide <=> UTP (3-) + A 3'-phosphopolynucleotide  (intracellular)
   Genes: SNSL254_A3683 or SNSL254_A4021 or SNSL254_A4486 or SNSL254_A4487

42. CTP:RNA cytidylyltransferase (DNA-directed), EC 2.7.7.48, 2.7.7.6
   A 3'-phosphopolynucleotide + CTP(3-) <=> diphosphate(3-) + A 3'-phosphopolynucleotide  (intracellular)
   Genes: SNSL254_A3683 or SNSL254_A4021 or SNSL254_A4486 or SNSL254_A4487

43. Deoxycytidine triphosphate:DNA deoxynucleotidyltransferase (DNA-directed), EC 2.7.7.7
   diphosphate(3-) + DNA <=> dCTP(3-) + DNA  (intracellular)
   Genes: SNSL254_A0253 or SNSL254_A0289 or SNSL254_A0534 or SNSL254_A0703 or SNSL254_A1300 or SNSL254_A2035 or SNSL254_A4122 or SNSL254_A4281 or SNSL254_A4825 or SNSL254_A4913

44. dCTP:uridine 5'-phosphotransferase, EC 2.7.1.48
   2 H(+) + dCDP + UMP(2-) <=> uridine + dCTP(3-)  (intracellular)
   Genes: SNSL254_A2305

45. 2'-Deoxyuridine 5'-triphosphate:oxydized-thioredoxin 2'-oxidoreductase, EC 1.17.4.2
   thioredoxin + CTP(3-) <=> thioredoxin disulfide + H2O + dCTP(3-)  (intracellular)
   Genes: SNSL254_A4798

46. ATP:dCDP phosphotransferase, EC 2.7.4.6
   H(+) + ATP + dCDP <=> dCTP(3-) + ADP  (intracellular)
   Genes: SNSL254_A2721

47. NADPH:oxidized-thioredoxin oxidoreductase, EC 1.6.4.5, 1.8.1.9
   H(+) + thioredoxin disulfide + NADPH <=> thioredoxin + NADP(+)  (intracellular)
   Genes: SNSL254_A0991 or MetaCyc_GH9O_2561_MONOMER

48. 3-hydroxypropionate:NADP+ oxidoreductase, EC 1.1.1.-, 1.1.1.298
   H(+) + 3-oxopropanoate + NADPH <=> NADP(+) + 3-hydroxypropanoate  (intracellular)
   Genes: SNSL254_A1623

49. 2'-Deoxycytidine diphosphate:oxidized-thioredoxin 2'-oxidoreductase, EC 1.17.4.1
   thioredoxin + CDP <=> thioredoxin disulfide + H2O + dCDP  (intracellular)
   Genes: SNSL254_A2462 or SNSL254_A2463 or SNSL254_A3007 or SNSL254_A3008 or MetaCyc_GH9O_705_MONOMER or MetaCyc_GH9O_706_MONOMER or MetaCyc_GH9O_3479_MONOMER or MetaCyc_GH9O_3480_MONOMER

50. ATP:dCMP phosphotransferase, EC 2.7.4.14, 2.7.4.25, 2.7.4.-
   dCDP + ADP <=> dCMP(2-) + ATP  (intracellular)
   Genes: SNSL254_A1013 or MetaCyc_GH9O_2533_MONOMER

51. 2'-Deoxycytidine 5'-monophosphate phosphohydrolase, EC 3.1.3.-, 3.1.3.5
   H2O + dCMP(2-) <=> 2'-deoxycytidine + phosphate  (intracellular)
   Genes: SNSL254_A0547 or SNSL254_A2517 or SNSL254_A3133 or SNSL254_A4915

52. dCDP nucleotidohydrolase, EC 3.6.1.12, 3.6.1.15, 3.6.1.19, 3.6.1.6, 3.6.1.9
   H2O + dCDP <=> H(+) + dCMP(2-) + phosphate  (intracellular)
   Genes: SNSL254_A1013

53. dATP:uridine 5'-phosphotransferase, EC 2.7.1.48
   H(+) + dADP + UMP(2-) <=> dATP + uridine  (intracellular)
   Genes: SNSL254_A2305

54. dGTP:uridine 5'-phosphotransferase, EC 2.7.1.48
   2 H(+) + dGDP + UMP(2-) <=> uridine + dGTP(3-)  (intracellular)
   Genes: SNSL254_A2305

55. dTTP:uridine 5'-phosphotransferase, EC 2.7.1.48
   2 H(+) + dTDP + UMP(2-) <=> uridine + dTTP(3-)  (intracellular)
   Genes: SNSL254_A2305

56. deoxythymidine triphosphate:DNA deoxynucleotidyltransferase (DNA-directed), EC 2.7.7.7
   diphosphate(3-) + DNA <=> dTTP(3-) + DNA  (intracellular)
   Genes: SNSL254_A0253 or SNSL254_A0289 or SNSL254_A0534 or SNSL254_A0703 or SNSL254_A1300 or SNSL254_A2035 or SNSL254_A4122 or SNSL254_A4281 or SNSL254_A4825 or SNSL254_A4913

57. ATP:dTDP phosphotransferase, EC 2.7.4.6
   H(+) + dTDP + ATP <=> dTTP(3-) + ADP  (intracellular)
   Genes: SNSL254_A2721

58. Uridine 5'-monophosphate phosphohydrolase, EC 3.1.3.1, 3.1.3.2, 3.1.3.25, 3.1.3.31, 3.1.3.5, 3.1.4.16
   H2O + UMP(2-) <=> uridine + phosphate  (intracellular)
   Genes: SNSL254_A0547 or SNSL254_A2517 or SNSL254_A3133 or SNSL254_A4915

59. Uridine:phosphate alpha-D-ribosyltransferase, EC 2.4.2.2, 2.4.2.3
   uridine + phosphate <=> uracil + alpha-D-ribose 1-phosphate(2-)  (intracellular)
   Genes: SNSL254_A4248 or MetaCyc_GH9O_4914_MONOMER

60. 5,6-Dihydrouracil:NAD+ oxidoreductase, EC 1.3.1.1
   H(+) + NADH(2-) + uracil <=> 5,6-dihydrouracil + NAD(+)  (intracellular)
   Genes: MetaCyc_GH9O_827_MONOMER

61. Uridine triphosphate pyrophosphohydrolase, EC 3.1.3.31, 3.1.4.1, 3.6.1.19, 3.6.1.23, 3.6.1.8, 3.6.1.9
   H(+) + diphosphate(3-) + UMP(2-) <=> UTP (3-) + H2O  (intracellular)
   Genes: SNSL254_A3170 or SNSL254_A3350

62. ATP:UDP phosphotransferase, EC 2.7.4.6
   H(+) + UDP + ATP <=> UTP (3-) + ADP  (intracellular)
   Genes: SNSL254_A2721

63. UTP phosphohydrolase, EC 3.1.3.31, 3.1.3.8, 3.6.1.15, 3.6.1.28, 3.6.1.3, 3.6.1.39, 3.6.1.5, 3.6.1.6, 3.6.1.9, 3.6.3.44, 3.6.4.1, 3.6.4.12, 3.6.4.13, 3.6.4.2, 3.6.4.8, 3.6.4.9
   H(+) + H(+) + UDP + phosphate <=> UTP (3-) + H2O  (intracellular)

64. CTP diphosphohydrolase (diphosphate-forming), EC 3.6.1.-, 3.6.1.19, 3.6.1.8
   H2O + CTP(3-) <=> H(+) + diphosphate(3-) + CMP  (intracellular)
   Genes: SNSL254_A3170 or MetaCyc_GH9O_2040_MONOMER

65. (S)-dihydroorotate:fumarate oxidoreductase, EC 1.3.98.1
   orotate + succinate(2-) <=> (S)-dihydroorotate + fumarate(2-)  (intracellular)
   Genes: SNSL254_A1099 or MetaCyc_GH9O_2498_MONOMER

66. (S)-dihydroorotate:quinone oxidoreductase, EC 1.3.5.2
   orotate + a quinol <=> a quinone + (S)-dihydroorotate  (intracellular)
   Genes: SNSL254_A1099

67. 5,10-Methylenetetrahydrofolate:dUMP C-methyltransferase, EC 2.1.1.45
   (6R)-5,10-methylenetetrahydrofolate + dUMP <=> dTMP + dihydrofolate(2-)  (intracellular)
   Genes: SNSL254_A3228 or MetaCyc_GH9O_3723_MONOMER

68. ATP:dTMP phosphotransferase, EC 2.7.4.12, 2.7.4.9
   dTDP + ADP <=> dTMP + ATP  (intracellular)
   Genes: SNSL254_A1299 or MetaCyc_GH9O_2320_MONOMER

69. Thymidylate 5'-phosphohydrolase, EC 3.1.3.35, 3.1.3.5
   H2O + dTMP <=> thymidine + phosphate  (intracellular)
   Genes: SNSL254_A0547 or SNSL254_A2517 or SNSL254_A3133 or SNSL254_A4915

70. ATP:thymidine 5'-phosphotransferase, EC 2.7.1.21
   H(+) + dTMP + ADP <=> ATP + thymidine  (intracellular)
   Genes: SNSL254_A1877

71. UDP-glucose glucophosphohydrolase, EC 3.6.1.45, 3.6.1.8, 3.6.1.9
   H2O + UDP-D-glucose(2-) <=> 2 H(+) + UMP(2-) + alpha-D-glucose 1-phosphate(2-)  (intracellular)
   Genes: SNSL254_A3170

72. UDP phosphohydrolase, EC 3.1.3.31, 3.6.1.15, 3.6.1.22, 3.6.1.42, 3.6.1.5, 3.6.1.6, 3.6.1.9, 3.6.4.9
   UDP + H2O <=> H(+) + UMP(2-) + phosphate  (intracellular)

73. 2',3'-Cyclic UMP 3'-nucleotidohydrolase, EC 3.1.4.16
   H2O + 2',3'-cyclic UMP <=> H(+) + 3'-UMP  (intracellular)
   Genes: SNSL254_A4766

74. 2',3'-Cyclic CMP 3'-nucleotidohydrolase, EC 3.1.4.16
   H2O + 2',3'-cyclic CMP <=> H(+) + 3'-CMP  (intracellular)
   Genes: SNSL254_A4766

75. ATP:CDP phosphotransferase, EC 2.7.4.3, 2.7.4.6
   H(+) + CDP + ATP <=> CTP(3-) + ADP  (intracellular)
   Genes: SNSL254_A2721

76. CTP phosphohydrolase, EC 3.1.3.2, 3.1.3.8, 3.1.4.16, 3.1.4.37, 3.6.1.15, 3.6.1.28, 3.6.1.3, 3.6.1.5, 3.6.1.6, 3.6.1.9, 3.6.3.44, 3.6.4.1, 3.6.4.12, 3.6.4.13, 3.6.4.2, 3.6.4.8, 3.6.4.9
   H2O + CTP(3-) <=> H(+) + CDP + phosphate  (intracellular)

77. ATP:CMP phosphotransferase, EC 2.7.4.14, 2.7.4.25, 2.7.4.3
   CDP + ADP <=> ATP + CMP  (intracellular)
   Genes: SNSL254_A1013 or MetaCyc_GH9O_2533_MONOMER

78. CDP phosphohydrolase, EC 3.1.3.2, 3.1.3.31, 3.1.4.16, 3.1.4.37, 3.6.1.15, 3.6.1.5, 3.6.1.6, 3.6.1.9, 3.6.4.9
   H2O + CDP <=> H(+) + CMP + phosphate  (intracellular)

Genes: SNSL254_A2462, SNSL254_A2463, SNSL254_A3007, SNSL254_A3008, SNSL254_A0240, SNSL254_A1013, MetaCyc_GH9O_279_MONOMER, MetaCyc_GH9O_2533_MONOMER, SNSL254_A0070, SNSL254_A0071, MetaCyc_GH9O_81_MONOMER, MetaCyc_GH9O_82_MONOMER, SNSL254_A4806, SNSL254_A4807, MetaCyc_GH9O_5602_MONOMER, MetaCyc_GH9O_5603_MONOMER, SNSL254_A1260, SNSL254_A4791, MetaCyc_GH9O_2364_MONOMER, MetaCyc_GH9O_5584_MONOMER, SNSL254_A1099, MetaCyc_GH9O_2498_MONOMER, SNSL254_A4013, MetaCyc_GH9O_4621_MONOMER, SNSL254_A3683, SNSL254_A4021, SNSL254_A4486, SNSL254_A4487, SNSL254_A2721, SNSL254_A2304, SNSL254_A3169, MetaCyc_GH9O_3657_MONOMER, SNSL254_A2693, MetaCyc_GH9O_446_MONOMER, SNSL254_A2305, MetaCyc_GH9O_904_MONOMER, SNSL254_A0547, SNSL254_A2517, SNSL254_A3133, SNSL254_A4915, SNSL254_A4248, MetaCyc_GH9O_4914_MONOMER, SNSL254_A2373, MetaCyc_GH9O_831_MONOMER, SNSL254_A3597, MetaCyc_GH9O_4148_MONOMER, SNSL254_A0991, MetaCyc_GH9O_2561_MONOMER, SNSL254_A4798, MetaCyc_GH9O_705_MONOMER, MetaCyc_GH9O_706_MONOMER, MetaCyc_GH9O_3479_MONOMER, MetaCyc_GH9O_3480_MONOMER, MetaCyc_GH9O_905_MONOMER, SNSL254_A0253, SNSL254_A0289, SNSL254_A0534, SNSL254_A0703, SNSL254_A1300, SNSL254_A2035, SNSL254_A4122, SNSL254_A4281, SNSL254_A4825, SNSL254_A4913, SNSL254_A4011, SNSL254_A3350, MetaCyc_GH9O_4619_MONOMER, SNSL254_A1299, SNSL254_A1877, SNSL254_A4926, SNSL254_A4924, SNSL254_A3228, MetaCyc_GH9O_3723_MONOMER, MetaCyc_GH9O_2320_MONOMER, MetaCyc_GH9O_5737_MONOMER, SNSL254_A1831, MetaCyc_GH9O_1541_MONOMER, SNSL254_A3170, SNSL254_A4766, MetaCyc_GH9O_2040_MONOMER, SNSL254_A1623, MetaCyc_GH9O_827_MONOMER